A KEGG organism pathway
Organism: Pseudonocardia sp. EC080625-04 (Prokaryotes > Bacteria > Actinomycetota > Pseudonocardia)
Derived from the reference map by orthology, which does not show that the pathway is active here.

Reaction sequence 1:
(1) D-Galactose <=> alpha-D-Galactose (R10619, EC 5.1.3.3). Catalysed by aldose 1-epimerase: FRP1_10570.
(2) alpha-D-Galactose => alpha-D-Galactose 1-phosphate. ATP + alpha-D-Galactose <=> ADP + alpha-D-Galactose 1-phosphate (R01092, EC 2.7.1.6). Catalysed by galactokinase: FRP1_10510.
(3) alpha-D-Galactose 1-phosphate + UDP-glucose <=> UDP-alpha-D-galactose + D-Glucose 1-phosphate. UDP-glucose + alpha-D-Galactose 1-phosphate <=> D-Glucose 1-phosphate + UDP-alpha-D-galactose (R00955, EC 2.7.7.12). Catalysed by UDPglucose--hexose-1-phosphate uridylyltransferase: FRP1_06925.
(4) UDP-alpha-D-galactose <=> UDP-glucose. UDP-glucose <=> UDP-alpha-D-galactose (R00291, EC 5.1.3.2). Catalysed by UDP-glucose 4-epimerase: FRP1_01020, FRP1_25790, FRP1_15880, FRP1_28495.

Further reactions:
* UDP-alpha-D-galactose <=> UDP-alpha-D-galactofuranose (R00505, EC 5.4.99.9). Catalysed by UDP-galactopyranose mutase: FRP1_25660.
* D-Galactonate => 2-Dehydro-3-deoxy-D-galactonate. D-Galactonate <=> 2-Dehydro-3-deoxy-D-galactonate + H2O (R03033, EC 4.2.1.6). Catalysed by galactonate dehydratase: FRP1_09865.
* D-Tagatose 6-phosphate <=> D-Tagatose 1,6-bisphosphate. D-Tagatose 6-phosphate + ATP <=> D-Tagatose 1,6-bisphosphate + ADP (R03236, EC 2.7.1.11). Catalysed by 6-phosphofructokinase 1: FRP1_13255, FRP1_27870.
* D-Tagatose 6-phosphate <=> D-Tagatose 1,6-bisphosphate. CTP + D-Tagatose 6-phosphate <=> CDP + D-Tagatose 1,6-bisphosphate (R03237, EC 2.7.1.11). Catalysed by 6-phosphofructokinase 1: FRP1_13255, FRP1_27870.
* D-Tagatose 6-phosphate <=> D-Tagatose 1,6-bisphosphate. UTP + D-Tagatose 6-phosphate <=> UDP + D-Tagatose 1,6-bisphosphate (R03238, EC 2.7.1.11). Catalysed by 6-phosphofructokinase 1: FRP1_13255, FRP1_27870.
* D-Tagatose 6-phosphate <=> D-Tagatose 1,6-bisphosphate. ITP + D-Tagatose 6-phosphate <=> IDP + D-Tagatose 1,6-bisphosphate (R03239, EC 2.7.1.11). Catalysed by 6-phosphofructokinase 1: FRP1_13255, FRP1_27870.
* alpha-D-Glucose <=> alpha-D-Glucose 6-phosphate. ATP + alpha-D-Glucose <=> ADP + alpha-D-Glucose 6-phosphate (R01786, EC 2.7.1.2). Catalysed by glucokinase: FRP1_16875, FRP1_15730.
* Galactan => D-Galactose. Galactan + H2O <=> D-Galactose + Galactan (R01105, EC 3.2.1.23). Catalysed by beta-galactosidase: FRP1_27760.
* Sucrose => D-Glucose + D-Fructose. Sucrose + H2O <=> D-Fructose + D-Glucose (R00801, EC 3.2.1.20). Catalysed by alpha-glucosidase: FRP1_20505.
* D-Glucose 1-phosphate <=> UDP-glucose. UTP + D-Glucose 1-phosphate <=> Diphosphate + UDP-glucose (R00289, EC 2.7.7.9). Catalysed by UTP--glucose-1-phosphate uridylyltransferase: FRP1_22885.
* D-Glucose 1-phosphate <=> alpha-D-Glucose 6-phosphate (R00959, EC 5.4.2.2). Catalysed by phosphoglucomutase: FRP1_10650.

This pathway is Galactose metabolism - Pseudonocardia sp. EC080625-04.
KEGG pathway psee00052
Class: Metabolism > Carbohydrate metabolism

Modules complete in this genome:
* Galactose degradation, Leloir pathway, galactose => alpha-D-glucose-1P (M00632)
* UDP-Gal biosynthesis, Gal => UDP-Gal (M00554)
* UDP-Galf biosynthesis, UDP-Glc => UDP-Galf (M01004)
